One subsystem of AGORA2 Salmonella enterica subsp enterica serovar Paratyphi C strain, a genome-scale metabolic model of Salmonella enterica subsp enterica serovar Paratyphi C strain, version 2.01: 202 reactions and 64 genes (part 1 of 2).

1. CDPcholine:1-alkenyl-2-acylglycerol cholinephosphotransferase
   1-Alkenyl-2-acylglycerol + CDPcholine <=> Choline plasmalogen + CMP + H+  (cytosol)
   Genes: WP_000040005.1

2. 14-methyl-hexa-decanoyl-ACP[acyl-carrier-protein] transferase, EC 2.3.1.180
   14-methyl-hexa-decanoyl-ACP + CoA <=> acyl carrier protein + fa12coa,Anteiso-C17:0 CoA Anteisoheptadecanoyl-CoA  (cytosol)
   Genes: SPC_RS12720

3. 2-methylbutanoyl-CoA[acyl-carrier-protein] transferase, EC 2.3.1.180
   2-methylbutanoyl-CoA(4-) + acyl carrier protein <=> 2-methylbutanoyl-ACP,2-methylbutyryl-ACP + CoA  (cytosol)
   Genes: SPC_RS12720

4. 12-methyl-tetra-decanoyl-ACP[acyl-carrier-protein] transferase, EC 2.3.1.180
   12-methyl-tetra-decanoyl-ACP + CoA <=> acyl carrier protein + fa4coa,Anteiso-C15:0 CoA Anteisopentadecanoyl-CoA  (cytosol)
   Genes: SPC_RS12720

5. 2-methylpropionyl-CoA[acyl-carrier-protein] transferase, EC 2.3.1.180
   acyl carrier protein + isobutyryl-CoA(4-) <=> 2-methylpropionyl-ACP,isobutyryl-ACP + CoA  (cytosol)
   Genes: SPC_RS12720

6. 14-methyl-pentadecanoyl-ACP[acyl-carrier-protein] transferase, EC 2.3.1.180
   14-methyl-pentadecanoyl-ACP + CoA <=> acyl carrier protein + fa6coa,Iso-C16:0 CoA Isohexadecanoyl-CoA  (cytosol)
   Genes: SPC_RS12720

7. 15-methyl-hexa-decanoyl-ACP[acyl-carrier-protein] transferase, EC 2.3.1.180
   15-methyl-hexa-decanoyl-ACP + CoA <=> acyl carrier protein + fa11coa, Iso-C17:0 CoA Isoheptadecanoyl-CoA  (cytosol)
   Genes: SPC_RS12720

8. 13-methyl-tetra-decanoyl-ACP[acyl-carrier-protein] transferase, EC 2.3.1.180
   13-methyl-tetra-decanoyl-ACP + CoA <=> acyl carrier protein + fa3coa,Iso-C15:0 CoA Isopentadecanoyl-CoA  (cytosol)
   Genes: SPC_RS12720

9. 12-methyl-tridecanoyl-ACP[acyl-carrier-protein] transferase, EC 2.3.1.180
   12-methyl-tridecanoyl-ACP + CoA <=> acyl carrier protein + fa1coa,Iso-C14:0 CoA Isotetradecanoyl-CoA  (cytosol)
   Genes: SPC_RS12720

10. 3-methylbutanoyl-CoA[acyl-carrier-protein] transferase, EC 2.3.1.180
   acyl carrier protein + Isovaleryl-CoA <=> 3-methylbutanoyl-ACP,isovaleryl-ACP + CoA  (cytosol)
   Genes: SPC_RS12720

11. hexadecanoyl-ACP[acyl-carrier-protein] transferase, EC 2.3.1.180
   CoA + Palmitoyl-ACP (n-C16:0ACP) <=> acyl carrier protein + Palmitoyl-CoA (n-C16:0CoA)  (cytosol)
   Genes: SPC_RS12720

12. stearyl-ACP[acyl-carrier-protein] transferase, EC 2.3.1.180
   CoA + Octadecanoyl-ACP (n-C18:0ACP) <=> acyl carrier protein + Stearoyl-CoA (n-C18:0CoA)  (cytosol)
   Genes: SPC_RS12720

13. tetradecanoyl-ACP[acyl-carrier-protein] transferase, EC 2.3.1.180
   CoA + Myristoyl-ACP (n-C14:0ACP) <=> acyl carrier protein + Tetradecanoyl-CoA (n-C14:0CoA)  (cytosol)
   Genes: SPC_RS12720

14. myristoyl-1-acylglycerol-3-phosphate O-acyltransferase, EC 2.3.1.51
   1-tetradecanoyl-sn-glycerol 3-phosphate + Tetradecanoyl-CoA (n-C14:0CoA) => CoA + 1,2-ditetradecanoyl-sn-glycerol 3-phosphate  (cytosol)
   Genes: WP_000965730.1 or SPC_RS16120

15. CDP-diacylglycerol synthetase (n-C14:0), EC 2.7.7.41
   CTP + H+ + 1,2-ditetradecanoyl-sn-glycerol 3-phosphate => CDP-1,2-ditetradecanoylglycerol + Diphosphate  (cytosol)
   Genes: SPC_RS01130 or WP_000922422.1

16. CDP-Diacylglycerol pyrophostatase (n-C14:0), EC 3.6.1.26
   CDP-1,2-ditetradecanoylglycerol + H2O => CMP + 2 H+ + 1,2-ditetradecanoyl-sn-glycerol 3-phosphate  (cytosol)
   Genes: SPC_RS20770 or WP_000750761.1

17. Phosphatidylglycerol synthase (n-C14:0), EC 2.7.8.5
   CDP-1,2-ditetradecanoylglycerol + Glycerol 3-phosphate => CMP + H+ + Phosphatidylglycerophosphate (ditetradecanoyl, n-C14:0)  (cytosol)
   Genes: WP_001160192.1 or SPC_RS08830

18. phosphatidylglycerol phosphate phosphatase (n-C14:0), EC 3.1.3.27
   H2O + Phosphatidylglycerophosphate (ditetradecanoyl, n-C14:0) => Phosphatidylglycerol (ditetradecanoyl, n-C14:0) + phosphate  (cytosol)
   Genes: (SPC_RS02140 or WP_000154063.1) or (WP_000948651.1 or SPC_RS10065)

19. myristoyl-cardiolipin synthase, EC 2.7.8.-
   2 Phosphatidylglycerol (ditetradecanoyl, n-C14:0) <=> cardiolipin (tetratetradecanoyl, n-C14:0) + Glycerol  (cytosol)
   Genes: SPC_RS04015 or SPC_RS09920

20. palmitoyl-cardiolipin synthase, EC 2.7.8.-
   2 Phosphatidylglycerol (dihexadecanoyl, n-C16:0) <=> cardiolipin (tetrahexadecanoyl, n-C16:0) + Glycerol  (cytosol)
   Genes: SPC_RS09920 or SPC_RS04015

21. stearoyl-cardiolipin synthase, EC 2.7.8.-
   2 Phosphatidylglycerol (dioctadecanoyl, n-C18:0) <=> cardiolipin (tetraoctadecanoyl, n-C18:0) + Glycerol  (cytosol)
   Genes: SPC_RS09920 or SPC_RS04015

22. anteisopentadecanoyl-cardiolipin synthase, EC 2.7.8.-
   2 Phosphatidylglycerol (12-methyl-tetradecanoyl, anteiso-C15) <=> cardiolipin (12-methyl-tetradecanoyl, anteiso-C15) + Glycerol  (cytosol)
   Genes: SPC_RS04015 or SPC_RS09920

23. anteisoheptadecanoyl-cardiolipin synthase, EC 2.7.8.-
   2 Phosphatidylglycerol (14-methyl-hexadecanoyl, anteiso-C17) <=> cardiolipin (14-methyl-hexadecanoyl, anteiso-C17) + Glycerol  (cytosol)
   Genes: SPC_RS04015 or SPC_RS09920

24. isotetradecanoyl-cardiolipin synthase, EC 2.7.8.-
   2 Phosphatidylglycerol (12-methyltridecanoyl, iso-C14) <=> cardiolipin (12-methyl-tridecanoyl, iso-C14) + Glycerol  (cytosol)
   Genes: SPC_RS09920 or SPC_RS04015

25. isopentadecanoyl-cardiolipin synthase, EC 2.7.8.-
   2 Phosphatidylglycerol (13-methyltetradecanoyl, iso-C15) <=> cardiolipin (13-methyl-tetradecanoyl, iso-C15) + Glycerol  (cytosol)
   Genes: SPC_RS09920 or SPC_RS04015

26. isohexadecanoyl-cardiolipin synthase, EC 2.7.8.-
   2 Phosphatidylglycerol (14-methylpentadecanoyl, iso-C16) <=> cardiolipin (14-methyl-pentadecanoyl, iso-C16) + Glycerol  (cytosol)
   Genes: SPC_RS04015 or SPC_RS09920

27. isoheptadecanoyl-cardiolipin synthase, EC 2.7.8.-
   2 Phosphatidylglycerol (15-methyl-hexadecanoyl, iso-C17) <=> cardiolipin (15-methyl-hexadecanoyl, iso-C17) + Glycerol  (cytosol)
   Genes: SPC_RS04015 or SPC_RS09920

28. Glycerol dehydrogenase, EC 1.1.1.6
   Glycerol + NAD+ => glycerone + H+ + NADH  (cytosol)
   Genes: (WP_000374031.1 or WP_000258845.1 or SPC_RS17880 or SPC_RS21000 or SPC_RS03025) or (SPC_RS03025 or SPC_RS21000 or SPC_RS17880 or WP_000374031.1 or WP_000258845.1)

29. Glycerol Kinase, EC 2.7.1.30
   ATP + Glycerol => ADP + Glycerol 3-phosphate + H+  (cytosol)
   Genes: WP_000136809.1 or SPC_RS20875

30. glycerol-3-phosphate acyltransferase (C12:0), EC 2.3.1.15
   Dodecanoyl-ACP (n-C12:0ACP) + Glycerol 3-phosphate => 1-acyl-sn-glycerol 3-phosphate(2-) + acyl carrier protein  (cytosol)
   Genes: (SPC_RS21410 or WP_001272784.1) or (SPC_RS16300 and SPC_RS12730)

31. 1-tetradecanoyl-sn-glycerol 3-phosphate O-acyltransferase (n-C12:0), EC 2.3.1.51
   1-acyl-sn-glycerol 3-phosphate(2-) + Dodecanoyl-ACP (n-C12:0ACP) => acyl carrier protein + 1,2-didodecanoyl-sn-glycerol 3-phosphate  (cytosol)
   Genes: WP_000965730.1 or SPC_RS16120

32. CDP-diacylglycerol synthetase (n-C12:0), EC 2.7.7.41
   CTP + H+ + 1,2-didodecanoyl-sn-glycerol 3-phosphate => CDP-1,2-didodecanoylglycerol + Diphosphate  (cytosol)
   Genes: SPC_RS01130 or WP_000922422.1

33. CDP-Diacylglycerol pyrophostatase (n-C12:0), EC 3.6.1.26
   CDP-1,2-didodecanoylglycerol + H2O => CMP + 2 H+ + 1,2-didodecanoyl-sn-glycerol 3-phosphate  (cytosol)
   Genes: SPC_RS20770 or WP_000750761.1

34. Phosphatidylglycerol synthase (n-C12:0), EC 2.7.8.5
   CDP-1,2-didodecanoylglycerol + Glycerol 3-phosphate => CMP + H+ + Phosphatidylglycerophosphate (didodecanoyl, n-C12:0)  (cytosol)
   Genes: SPC_RS08830 or WP_001160192.1

35. phosphatidylglycerol phosphate phosphatase (n-C14:0), EC 3.1.3.27
   H2O + Phosphatidylglycerophosphate (didodecanoyl, n-C12:0) => Phosphatidylglycerol (didodecanoyl, n-C12:0) + phosphate  (cytosol)
   Genes: (WP_000154063.1 or SPC_RS02140) or (WP_000948651.1 or SPC_RS10065)

36. Phosphatidylserine syntase (n-C12:0), EC 2.7.8.8
   CDP-1,2-didodecanoylglycerol + L-serine => CMP + H+ + phosphatidylserine (didodecanoyl, n-C12:0)  (cytosol)
   Genes: SPC_RS13800

37. Phosphatidylserine decarboxylase (n-C12:0), EC 4.1.1.65
   H+ + phosphatidylserine (didodecanoyl, n-C12:0) => CO2 + phosphatidylethanolamine (didodecanoyl, n-C12:0)  (cytosol)
   Genes: SPC_RS22420

38. Lysophospholipase L1 (2-acylglycerophosphotidate, n-C12:0), EC 3.1.1.5
   1-acyl-sn-glycerol 3-phosphate(2-) + H2O => laurate + Glycerol 3-phosphate + H+  (cytosol)
   Genes: SPC_RS20260 or WP_000487685.1

39. glycerol-3-phosphate acyltransferase (C14:0), EC 2.3.1.15
   Glycerol 3-phosphate + Myristoyl-ACP (n-C14:0ACP) => 1-tetradecanoyl-sn-glycerol 3-phosphate + acyl carrier protein  (cytosol)
   Genes: (WP_001272784.1 or SPC_RS21410) or (SPC_RS16300 and SPC_RS12730)

40. 1-tetradecanoyl-sn-glycerol 3-phosphate O-acyltransferase (n-C14:0), EC 2.3.1.51
   1-tetradecanoyl-sn-glycerol 3-phosphate + Myristoyl-ACP (n-C14:0ACP) => acyl carrier protein + 1,2-ditetradecanoyl-sn-glycerol 3-phosphate  (cytosol)
   Genes: SPC_RS16120 or WP_000965730.1

41. Lysophospholipase L1 (2-acylglycerophosphotidate, n-C14:0), EC 3.1.1.5
   1-tetradecanoyl-sn-glycerol 3-phosphate + H2O => Glycerol 3-phosphate + H+ + tetradecanoate (n-C14:0)  (cytosol)
   Genes: SPC_RS20260 or WP_000487685.1

42. glycerol-3-phosphate acyltransferase (C14:1), EC 2.3.1.15
   Glycerol 3-phosphate + cis-tetradec-7-enoyl-[acyl-carrier protein] (n-C14:1) => 1-tetradec-7-enoyl-sn-glycerol 3-phosphate + acyl carrier protein  (cytosol)
   Genes: (WP_001272784.1 or SPC_RS21410) or (SPC_RS12730 and SPC_RS16300)

43. 1-tetradec-7-enoyl-sn-glycerol 3-phosphate O-acyltransferase (n-C14:1), EC 2.3.1.51
   1-tetradec-7-enoyl-sn-glycerol 3-phosphate + cis-tetradec-7-enoyl-[acyl-carrier protein] (n-C14:1) => acyl carrier protein + 1,2-ditetradec-7-enoyl-sn-glycerol 3-phosphate  (cytosol)
   Genes: SPC_RS16120 or WP_000965730.1

44. CDP-diacylglycerol synthetase (n-C14:1), EC 2.7.7.41
   CTP + H+ + 1,2-ditetradec-7-enoyl-sn-glycerol 3-phosphate => CDP-1,2-ditetradec-7-enoylglycerol + Diphosphate  (cytosol)
   Genes: WP_000922422.1 or SPC_RS01130

45. CDP-Diacylglycerol pyrophostatase (n-C14:1), EC 3.6.1.26
   CDP-1,2-ditetradec-7-enoylglycerol + H2O => CMP + 2 H+ + 1,2-ditetradec-7-enoyl-sn-glycerol 3-phosphate  (cytosol)
   Genes: SPC_RS20770 or WP_000750761.1

46. Phosphatidylglycerol synthase (n-C14:1), EC 2.7.8.5
   CDP-1,2-ditetradec-7-enoylglycerol + Glycerol 3-phosphate => CMP + H+ + Phosphatidylglycerophosphate (ditetradec-7-enoyl, n-C14:1)  (cytosol)
   Genes: WP_001160192.1 or SPC_RS08830

47. phosphatidylglycerol phosphate phosphatase (n-C14:1), EC 3.1.3.27
   H2O + Phosphatidylglycerophosphate (ditetradec-7-enoyl, n-C14:1) => Phosphatidylglycerol (ditetradec-7-enoyl, n-C14:1) + phosphate  (cytosol)
   Genes: (SPC_RS02140 or WP_000154063.1) or (WP_000948651.1 or SPC_RS10065)

48. Phosphatidylserine syntase (n-C14:1), EC 2.7.8.8
   CDP-1,2-ditetradec-7-enoylglycerol + L-serine => CMP + H+ + phosphatidylserine (ditetradec-7-enoyl, n-C14:1)  (cytosol)
   Genes: SPC_RS13800

49. Phosphatidylserine decarboxylase (n-C14:1), EC 4.1.1.65
   H+ + phosphatidylserine (ditetradec-7-enoyl, n-C14:1) => CO2 + phosphatidylethanolamine (ditetradec-7-enoyl, n-C14:1)  (cytosol)
   Genes: SPC_RS22420

50. Lysophospholipase L1 (2-acylglycerophosphotidate, n-C14:1), EC 3.1.1.5
   1-tetradec-7-enoyl-sn-glycerol 3-phosphate + H2O => Glycerol 3-phosphate + H+ + tetradecenoate (n-C14:1)  (cytosol)
   Genes: WP_000487685.1 or SPC_RS20260

51. glycerol-3-phosphate acyltransferase (C16:0), EC 2.3.1.15
   Glycerol 3-phosphate + Palmitoyl-ACP (n-C16:0ACP) => 1-hexadecanoyl-sn-glycerol 3-phosphate + acyl carrier protein  (cytosol)
   Genes: (SPC_RS21410 or WP_001272784.1) or (SPC_RS16300 and SPC_RS12730)

52. palmitoyl-1-acylglycerol-3-phosphate O-acyltransferase, EC 2.3.1.51
   1-hexadecanoyl-sn-glycerol 3-phosphate + Palmitoyl-CoA (n-C16:0CoA) => CoA + 1,2-dihexadecanoyl-sn-glycerol 3-phosphate  (cytosol)
   Genes: SPC_RS16120 or WP_000965730.1

53. CDP-diacylglycerol synthetase (n-C16:0), EC 2.7.7.41
   CTP + H+ + 1,2-dihexadecanoyl-sn-glycerol 3-phosphate => CDP-1,2-dihexadecanoylglycerol + Diphosphate  (cytosol)
   Genes: WP_000922422.1 or SPC_RS01130

54. CDP-Diacylglycerol pyrophostatase (n-C16:0), EC 3.6.1.26
   CDP-1,2-dihexadecanoylglycerol + H2O => CMP + 2 H+ + 1,2-dihexadecanoyl-sn-glycerol 3-phosphate  (cytosol)
   Genes: WP_000750761.1 or SPC_RS20770

55. Phosphatidylglycerol synthase (n-C16:0), EC 2.7.8.5
   CDP-1,2-dihexadecanoylglycerol + Glycerol 3-phosphate => CMP + H+ + Phosphatidylglycerophosphate (dihexadecanoyl, n-C16:0)  (cytosol)
   Genes: WP_001160192.1 or SPC_RS08830

56. phosphatidylglycerol phosphate phosphatase (n-C16:0), EC 3.1.3.27
   H2O + Phosphatidylglycerophosphate (dihexadecanoyl, n-C16:0) => Phosphatidylglycerol (dihexadecanoyl, n-C16:0) + phosphate  (cytosol)
   Genes: (WP_000154063.1 or SPC_RS02140) or (SPC_RS10065 or WP_000948651.1)

57. Phosphatidylserine syntase (n-C16:0), EC 2.7.8.8
   CDP-1,2-dihexadecanoylglycerol + L-serine => CMP + H+ + phosphatidylserine (dihexadecanoyl, n-C16:0)  (cytosol)
   Genes: SPC_RS13800

58. Phosphatidylserine decarboxylase (n-C16:0), EC 4.1.1.65
   H+ + phosphatidylserine (dihexadecanoyl, n-C16:0) => CO2 + phosphatidylethanolamine (dihexadecanoyl, n-C16:0)  (cytosol)
   Genes: SPC_RS22420

59. 1-hexadecanoyl-sn-glycerol 3-phosphate O-acyltransferase (n-C16:0), EC 2.3.1.51
   1-hexadecanoyl-sn-glycerol 3-phosphate + Palmitoyl-ACP (n-C16:0ACP) => acyl carrier protein + 1,2-dihexadecanoyl-sn-glycerol 3-phosphate  (cytosol)
   Genes: WP_000965730.1 or SPC_RS16120

60. Lysophospholipase L1 (2-acylglycerophosphotidate, n-C16:0), EC 3.1.1.5
   1-hexadecanoyl-sn-glycerol 3-phosphate + H2O => Glycerol 3-phosphate + H+ + Hexadecanoate (n-C16:0)  (cytosol)
   Genes: SPC_RS20260 or WP_000487685.1

61. glycerol-3-phosphate acyltransferase (C16:1), EC 2.3.1.15
   Glycerol 3-phosphate + cis-hexadec-9-enoyl-[acyl-carrier protein] (n-C16:1) => 1-hexadec-9-enoyl-sn-glycerol 3-phosphate + acyl carrier protein  (cytosol)
   Genes: (WP_001272784.1 or SPC_RS21410) or (SPC_RS16300 and SPC_RS12730)

62. 1-hexadec-7-enoyl-sn-glycerol 3-phosphate O-acyltransferase (n-C16:1), EC 2.3.1.51
   1-hexadec-9-enoyl-sn-glycerol 3-phosphate + cis-hexadec-9-enoyl-[acyl-carrier protein] (n-C16:1) => acyl carrier protein + 1,2-dihexadec-9-enoyl-sn-glycerol 3-phosphate  (cytosol)
   Genes: WP_000965730.1 or SPC_RS16120

63. CDP-diacylglycerol synthetase (n-C16:1), EC 2.7.7.41
   CTP + H+ + 1,2-dihexadec-9-enoyl-sn-glycerol 3-phosphate => CDP-1,2-dihexadec-9-enoylglycerol + Diphosphate  (cytosol)
   Genes: SPC_RS01130 or WP_000922422.1

64. CDP-Diacylglycerol pyrophostatase (n-C16:1), EC 3.6.1.26
   CDP-1,2-dihexadec-9-enoylglycerol + H2O => CMP + 2 H+ + 1,2-dihexadec-9-enoyl-sn-glycerol 3-phosphate  (cytosol)
   Genes: WP_000750761.1 or SPC_RS20770

65. Phosphatidylglycerol synthase (n-C16:1), EC 2.7.8.5
   CDP-1,2-dihexadec-9-enoylglycerol + Glycerol 3-phosphate => CMP + H+ + Phosphatidylglycerophosphate (dihexadec-9-enoyl, n-C16:1)  (cytosol)
   Genes: WP_001160192.1 or SPC_RS08830

66. phosphatidylglycerol phosphate phosphatase (n-C16:1), EC 3.1.3.27
   H2O + Phosphatidylglycerophosphate (dihexadec-9-enoyl, n-C16:1) => Phosphatidylglycerol (dihexadec-9-enoyl, n-C16:1) + phosphate  (cytosol)
   Genes: (SPC_RS02140 or WP_000154063.1) or (WP_000948651.1 or SPC_RS10065)

67. Phosphatidylserine syntase (n-C16:1), EC 2.7.8.8
   CDP-1,2-dihexadec-9-enoylglycerol + L-serine => CMP + H+ + phosphatidylserine (dihexadec-9-enoyl, n-C16:1)  (cytosol)
   Genes: SPC_RS13800

68. Phosphatidylserine decarboxylase (n-C16:1), EC 4.1.1.65
   H+ + phosphatidylserine (dihexadec-9-enoyl, n-C16:1) => CO2 + phosphatidylethanolamine (dihexadec-9enoyl, n-C16:1)  (cytosol)
   Genes: SPC_RS22420

69. Lysophospholipase L1 (2-acylglycerophosphotidate, n-C16:1), EC 3.1.1.5
   1-hexadec-9-enoyl-sn-glycerol 3-phosphate + H2O => Glycerol 3-phosphate + H+ + Hexadecenoate (n-C16:1)  (cytosol)
   Genes: WP_000487685.1 or SPC_RS20260

70. glycerol-3-phosphate acyltransferase (C18:0), EC 2.3.1.15
   Glycerol 3-phosphate + Octadecanoyl-ACP (n-C18:0ACP) => 1-octadecanoyl-sn-glycerol 3-phosphate + acyl carrier protein  (cytosol)
   Genes: (SPC_RS21410 or WP_001272784.1) or (SPC_RS12730 and SPC_RS16300)

71. stearoyl-1-acylglycerol-3-phosphate O-acyltransferase, EC 2.3.1.51
   1-octadecanoyl-sn-glycerol 3-phosphate + Stearoyl-CoA (n-C18:0CoA) => CoA + 1,2-dioctadecanoyl-sn-glycerol 3-phosphate  (cytosol)
   Genes: WP_000965730.1 or SPC_RS16120

72. CDP-diacylglycerol synthetase (n-C18:0), EC 2.7.7.41
   CTP + H+ + 1,2-dioctadecanoyl-sn-glycerol 3-phosphate => CDP-1,2-dioctadecanoylglycerol + Diphosphate  (cytosol)
   Genes: WP_000922422.1 or SPC_RS01130

73. CDP-Diacylglycerol pyrophostatase (n-C18:0), EC 3.6.1.26
   CDP-1,2-dioctadecanoylglycerol + H2O => CMP + 2 H+ + 1,2-dioctadecanoyl-sn-glycerol 3-phosphate  (cytosol)
   Genes: SPC_RS20770 or WP_000750761.1

74. Phosphatidylglycerol synthase (n-C18:0), EC 2.7.8.5
   CDP-1,2-dioctadecanoylglycerol + Glycerol 3-phosphate => CMP + H+ + Phosphatidylglycerophosphate (dioctadecanoyl, n-C18:0)  (cytosol)
   Genes: SPC_RS08830 or WP_001160192.1

75. phosphatidylglycerol phosphate phosphatase (n-C18:0), EC 3.1.3.27
   H2O + Phosphatidylglycerophosphate (dioctadecanoyl, n-C18:0) => Phosphatidylglycerol (dioctadecanoyl, n-C18:0) + phosphate  (cytosol)
   Genes: (SPC_RS02140 or WP_000154063.1) or (WP_000948651.1 or SPC_RS10065)

76. Phosphatidylserine syntase (n-C18:0), EC 2.7.8.8
   CDP-1,2-dioctadecanoylglycerol + L-serine => CMP + H+ + phosphatidylserine (dioctadecanoyl, n-C18:0)  (cytosol)
   Genes: SPC_RS13800

77. Phosphatidylserine decarboxylase (n-C18:0), EC 4.1.1.65
   H+ + phosphatidylserine (dioctadecanoyl, n-C18:0) => CO2 + phosphatidylethanolamine (dioctadecanoyl, n-C18:0)  (cytosol)
   Genes: SPC_RS22420

78. 1-octadecanoyl-sn-glycerol 3-phosphate O-acyltransferase (n-C18:0), EC 2.3.1.51
   1-octadecanoyl-sn-glycerol 3-phosphate + Octadecanoyl-ACP (n-C18:0ACP) => acyl carrier protein + 1,2-dioctadecanoyl-sn-glycerol 3-phosphate  (cytosol)
   Genes: WP_000965730.1 or SPC_RS16120

79. Lysophospholipase L1 (2-acylglycerophosphotidate, n-C18:0), EC 3.1.1.5
   1-octadecanoyl-sn-glycerol 3-phosphate + H2O => Glycerol 3-phosphate + H+ + octadecanoate (n-C18:0)  (cytosol)
   Genes: SPC_RS20260 or WP_000487685.1

80. glycerol-3-phosphate acyltransferase (C18:1), EC 2.3.1.15
   Glycerol 3-phosphate + cis-octadec-11-enoyl-[acyl-carrier protein] (n-C18:1) => 1-octadec-11-enoyl-sn-glycerol 3-phosphate + acyl carrier protein  (cytosol)
   Genes: (SPC_RS21410 or WP_001272784.1) or (SPC_RS16300 and SPC_RS12730)

81. 1-octadec-7-enoyl-sn-glycerol 3-phosphate O-acyltransferase (n-C18:1), EC 2.3.1.51
   1-octadec-11-enoyl-sn-glycerol 3-phosphate + cis-octadec-11-enoyl-[acyl-carrier protein] (n-C18:1) => acyl carrier protein + 1,2-dioctadec-11-enoyl-sn-glycerol 3-phosphate  (cytosol)
   Genes: SPC_RS16120 or WP_000965730.1

82. CDP-diacylglycerol synthetase (n-C18:1), EC 2.7.7.41
   CTP + H+ + 1,2-dioctadec-11-enoyl-sn-glycerol 3-phosphate => CDP-1,2-dioctadec-11-enoylglycerol + Diphosphate  (cytosol)
   Genes: SPC_RS01130 or WP_000922422.1

83. CDP-Diacylglycerol pyrophostatase (n-C18:1), EC 3.6.1.26
   CDP-1,2-dioctadec-11-enoylglycerol + H2O => CMP + 2 H+ + 1,2-dioctadec-11-enoyl-sn-glycerol 3-phosphate  (cytosol)
   Genes: WP_000750761.1 or SPC_RS20770

84. Phosphatidylglycerol synthase (n-C18:1), EC 2.7.8.5
   CDP-1,2-dioctadec-11-enoylglycerol + Glycerol 3-phosphate => CMP + H+ + Phosphatidylglycerophosphate (dioctadec-11-enoyl, n-C18:1)  (cytosol)
   Genes: WP_001160192.1 or SPC_RS08830

85. phosphatidylglycerol phosphate phosphatase (n-C18:1), EC 3.1.3.27
   H2O + Phosphatidylglycerophosphate (dioctadec-11-enoyl, n-C18:1) => Phosphatidylglycerol (dioctadec-11-enoyl, n-C18:1) + phosphate  (cytosol)
   Genes: (SPC_RS02140 or WP_000154063.1) or (SPC_RS10065 or WP_000948651.1)

86. Phosphatidylserine syntase (n-C18:1), EC 2.7.8.8
   CDP-1,2-dioctadec-11-enoylglycerol + L-serine => CMP + H+ + phosphatidylserine (dioctadec-11-enoyl, n-C18:1)  (cytosol)
   Genes: SPC_RS13800

87. Phosphatidylserine decarboxylase (n-C18:1), EC 4.1.1.65
   H+ + phosphatidylserine (dioctadec-11-enoyl, n-C18:1) => CO2 + phosphatidylethanolamine (dioctadec-11-enoyl, n-C18:1)  (cytosol)
   Genes: SPC_RS22420

88. Lysophospholipase L1 (2-acylglycerophosphotidate, n-C18:1), EC 3.1.1.5
   1-octadec-11-enoyl-sn-glycerol 3-phosphate + H2O => Glycerol 3-phosphate + H+ + octadecenoate (n-C18:1)  (cytosol)
   Genes: SPC_RS20260 or WP_000487685.1

89. anteisopentadecanoyl-glycerol-3-phosphate O-acyltransferase, EC 2.3.1.15
   fa4coa,Anteiso-C15:0 CoA Anteisopentadecanoyl-CoA + Glycerol 3-phosphate + H+ => 1-anteisopentadecanoyl-sn-glycerol 3-phosphate (12-methyl-tetradecanoyl, anteiso-C15) + CoA  (cytosol)
   Genes: (SPC_RS21410 or WP_001272784.1) or (SPC_RS16300 and SPC_RS12730)

90. anteisopentadecanoyl-1-acylglycerol-3-phosphate O-acyltransferase, EC 2.3.1.51
   1-anteisopentadecanoyl-sn-glycerol 3-phosphate (12-methyl-tetradecanoyl, anteiso-C15) + fa4coa,Anteiso-C15:0 CoA Anteisopentadecanoyl-CoA => CoA + H+ + 1,2-dianteisopentadecanoyl-sn-glycerol 3-phosphate (12-methyl-tetradecanoyl, anteiso-C15)  (cytosol)
   Genes: WP_000965730.1 or SPC_RS16120

91. anteisopentadecanoyl-phosphatidate cytidylyltransferase, EC 2.7.7.41
   CTP + H+ + 1,2-dianteisopentadecanoyl-sn-glycerol 3-phosphate (12-methyl-tetradecanoyl, anteiso-C15) => CDP-1,2-dianteisopentadecanoylglycerol (12-methyl-tetradecanoyl, anteiso-C15) + Diphosphate  (cytosol)
   Genes: SPC_RS01130 or WP_000922422.1

92. anteisopentadecanoyl-CDPdiacylglycerolsn-glycerol-3-phosphate 3-phosphatidyltransferase, EC 2.7.8.5
   CDP-1,2-dianteisopentadecanoylglycerol (12-methyl-tetradecanoyl, anteiso-C15) + Glycerol 3-phosphate => CMP + H+ + Phosphatidylglycerophosphate (12-methyl-tetradecanoyl, anteiso-C15)  (cytosol)
   Genes: WP_001160192.1 or SPC_RS08830

93. anteisopentadecanoyl-Phosphatidylglycerophosphate phosphohydrolase, EC 3.1.3.27
   H2O + Phosphatidylglycerophosphate (12-methyl-tetradecanoyl, anteiso-C15) => Phosphatidylglycerol (12-methyl-tetradecanoyl, anteiso-C15) + phosphate  (cytosol)
   Genes: (SPC_RS02140 or WP_000154063.1) or (WP_000948651.1 or SPC_RS10065)

94. anteisopentadecanoyl-CDPdiacylglycerol-serine O-phosphatidyltransferase, EC 2.7.8.8
   CDP-1,2-dianteisopentadecanoylglycerol (12-methyl-tetradecanoyl, anteiso-C15) + L-serine => CMP + H+ + Phosphatidylserine (12-methyl-tetradecanoyl, anteiso-C15)  (cytosol)
   Genes: SPC_RS13800

95. anteisopentadecanoyl-phosphatidylserine decarboxylase, EC 4.1.1.65
   H+ + Phosphatidylserine (12-methyl-tetradecanoyl, anteiso-C15) => CO2 + Phosphatidylethanolamine (12-methyl-tetradecanoyl, anteiso-C15)  (cytosol)
   Genes: SPC_RS22420

96. anteisoheptadecanoyl-glycerol-3-phosphate O-acyltransferase, EC 2.3.1.15
   fa12coa,Anteiso-C17:0 CoA Anteisoheptadecanoyl-CoA + Glycerol 3-phosphate => 1-anteisoheptadecanoyl-sn-glycerol 3-phosphate (14-methyl-hexadecanoyl, anteiso-C17) + CoA  (cytosol)
   Genes: (SPC_RS21410 or WP_001272784.1) or (SPC_RS16300 and SPC_RS12730)

97. anteisoheptadecanoyl-1-acylglycerol-3-phosphate O-acyltransferase, EC 2.3.1.51
   1-anteisoheptadecanoyl-sn-glycerol 3-phosphate (14-methyl-hexadecanoyl, anteiso-C17) + fa12coa,Anteiso-C17:0 CoA Anteisoheptadecanoyl-CoA => CoA + 1,2-dianteisoheptadecanoyl-sn-glycerol 3-phosphate (14-methyl-hexadecanoyl, anteiso-C17)  (cytosol)
   Genes: SPC_RS16120 or WP_000965730.1

98. anteisoheptadecanoyl-phosphatidate cytidylyltransferase, EC 2.7.7.41
   CTP + H+ + 1,2-dianteisoheptadecanoyl-sn-glycerol 3-phosphate (14-methyl-hexadecanoyl, anteiso-C17) => CDP-1,2-dianteisoheptadecanoylglycerol (14-methyl-hexadecanoyl, anteiso-C17) + Diphosphate  (cytosol)
   Genes: SPC_RS01130 or WP_000922422.1

99. anteisoheptadecanoyl-CDPdiacylglycerolsn-glycerol-3-phosphate 3-phosphatidyltransferase, EC 2.7.8.5
   CDP-1,2-dianteisoheptadecanoylglycerol (14-methyl-hexadecanoyl, anteiso-C17) + Glycerol 3-phosphate => CMP + H+ + Phosphatidylglycerophosphate (14-methyl-hexadecanoyl, anteiso-C17)  (cytosol)
   Genes: SPC_RS08830 or WP_001160192.1

100. anteisoheptadecanoyl-Phosphatidylglycerophosphate phosphohydrolase, EC 3.1.3.27
   H2O + Phosphatidylglycerophosphate (14-methyl-hexadecanoyl, anteiso-C17) => Phosphatidylglycerol (14-methyl-hexadecanoyl, anteiso-C17) + phosphate  (cytosol)
   Genes: (WP_000154063.1 or SPC_RS02140) or (WP_000948651.1 or SPC_RS10065)

101. anteisoheptadecanoyl-CDPdiacylglycerol-serine O-phosphatidyltransferase, EC 2.7.8.8
   CDP-1,2-dianteisoheptadecanoylglycerol (14-methyl-hexadecanoyl, anteiso-C17) + L-serine => CMP + H+ + Phosphatidylserine (14-methyl-hexadecanoyl, anteiso-C17)  (cytosol)
   Genes: SPC_RS13800

102. anteisoheptadecanoyl-phosphatidylserine decarboxylase, EC 4.1.1.65
   H+ + Phosphatidylserine (14-methyl-hexadecanoyl, anteiso-C17) => CO2 + Phosphatidylethanolamine (14-methyl-hexadecanoyl, anteiso-C17)  (cytosol)
   Genes: SPC_RS22420

Subsystem: Glycerophospholipid metabolism